# Biosynthesis of cofactors - Gordonia abscondita MP11Mi
KEGG pathway gabs01240
Organism: Gordonia abscondita MP11Mi
Derived from the reference map by orthology, which does not show that the pathway is active here.
Only part of this genome's gene assignments is listed here.
Class: Pathway map

## Reactions
  L-Glutamate => L-Glutamyl-tRNA(Glu). tRNA(Glu) + L-Glutamate + ATP <=> L-Glutamyl-tRNA(Glu) + Diphosphate + AMP (R05578, EC 6.1.1.17). Catalysed by glutamyl-tRNA synthetase: gltX (MP11Mi_26040).
  L-Glutamyl-tRNA(Glu) => (S)-4-Amino-5-oxopentanoate. L-Glutamyl-tRNA(Glu) + NADPH + H+ <=> (S)-4-Amino-5-oxopentanoate + tRNA(Glu) + NADP+ (R04109, EC 1.2.1.70). Catalysed by glutamyl-tRNA reductase: hemA (MP11Mi_07980).
  GTP => 2,5-Diamino-6-(5-phospho-D-ribosylamino)pyrimidin-4(3H)-one. GTP + 4 H2O <=> Formate + 2,5-Diamino-6-(5-phospho-D-ribosylamino)pyrimidin-4(3H)-one + 2 Orthophosphate (R00425, EC 3.5.4.25). Catalysed by 3,4-dihydroxy 2-butanone 4-phosphate synthase / GTP cyclohydrolase II: ribBA (MP11Mi_33040).
  D-Ribulose 5-phosphate => L-3,4-Dihydroxybutan-2-one 4-phosphate. D-Ribulose 5-phosphate <=> L-3,4-Dihydroxybutan-2-one 4-phosphate + Formate (R07281, EC 4.1.99.12). Catalysed by 3,4-dihydroxy 2-butanone 4-phosphate synthase / GTP cyclohydrolase II: ribBA.
  6,7-Dimethyl-8-(D-ribityl)lumazine => Riboflavin. 2 6,7-Dimethyl-8-(D-ribityl)lumazine <=> Riboflavin + 5-Amino-6-(1-D-ribitylamino)uracil (R00066, EC 2.5.1.9). Catalysed by riboflavin synthase: ribE (MP11Mi_33050).
  Deamino-NAD+ => NAD+. ATP + Deamino-NAD+ + L-Glutamine + H2O <=> AMP + Diphosphate + NAD+ + L-Glutamate (R00257, EC 6.3.5.1). Catalysed by NAD+ synthase (glutamine-hydrolysing): nadE (MP11Mi_19950).
  6-(Hydroxymethyl)-7,8-dihydropterin => Dihydropteroate. 6-(Hydroxymethyl)-7,8-dihydropterin + 4-Aminobenzoate <=> Dihydropteroate + H2O (R03066, EC 2.5.1.15). Catalysed by dihydropteroate synthase: folP1 (MP11Mi_09160).
  6-Hydroxymethyl-7,8-dihydropterin diphosphate => Dihydropteroate. 6-Hydroxymethyl-7,8-dihydropterin diphosphate + 4-Aminobenzoate <=> Diphosphate + Dihydropteroate (R03067, EC 2.5.1.15). Catalysed by dihydropteroate synthase: folP1.
  L-Glutamine => Carbamoyl phosphate. 2 ATP + L-Glutamine + HCO3- + H2O <=> 2 ADP + Orthophosphate + L-Glutamate + Carbamoyl phosphate (R00575, EC 6.3.5.5). Catalysed by carbamoyl-phosphate synthase large subunit: carB_2 (MP11Mi_33190).
  Orotate + 5-Phospho-alpha-D-ribose 1-diphosphate => Orotidine 5'-phosphate. Orotidine 5'-phosphate + Diphosphate <=> Orotate + 5-Phospho-alpha-D-ribose 1-diphosphate (R01870, EC 2.4.2.10). Catalysed by orotate phosphoribosyltransferase: pyrE (MP11Mi_09530).
  (2S)-Lactyl-2-diphospho-5'-guanosine + 7,8-Didemethyl-8-hydroxy-5-deazariboflavin => Coenzyme F420-0. 7,8-Didemethyl-8-hydroxy-5-deazariboflavin + (2S)-Lactyl-2-diphospho-5'-guanosine <=> Coenzyme F420-0 + GMP (R09398, EC 2.7.8.28). Catalysed by LPPG:FO 2-phospho-L-lactate transferase: fbiA (MP11Mi_25150).
  Pantothenate => D-4'-Phosphopantothenate. ATP + Pantothenate <=> ADP + D-4'-Phosphopantothenate (R03018, EC 2.7.1.33). Catalysed by type I pantothenate kinase: coaA (MP11Mi_04110).
  IMP => N6-(1,2-Dicarboxyethyl)-AMP. GTP + IMP + L-Aspartate <=> GDP + Orthophosphate + N6-(1,2-Dicarboxyethyl)-AMP (R01135, EC 6.3.4.4). Catalysed by adenylosuccinate synthase: purA (MP11Mi_09420).
  UTP => CTP. ATP + UTP + Ammonia <=> ADP + Orthophosphate + CTP (R00571, EC 6.3.4.2). Catalysed by CTP synthase: pyrG (MP11Mi_29940).
  UTP => CTP. ATP + UTP + L-Glutamine + H2O <=> ADP + Orthophosphate + CTP + L-Glutamate (R00573, EC 6.3.4.2). Catalysed by CTP synthase: pyrG.
  5,10-Methylenetetrahydrofolate <=> 5,10-Methenyltetrahydrofolate. 5,10-Methylenetetrahydrofolate + NADP+ <=> 5,10-Methenyltetrahydrofolate + NADPH (R01220, EC 1.5.1.5). Catalysed by methylenetetrahydrofolate dehydrogenase (NADP+) / methenyltetrahydrofolate cyclohydrolase: folD (MP11Mi_03060).
  5,10-Methenyltetrahydrofolate <=> 10-Formyltetrahydrofolate. 5,10-Methenyltetrahydrofolate + H2O <=> 10-Formyltetrahydrofolate + H+ (R01655, EC 3.5.4.9). Catalysed by methylenetetrahydrofolate dehydrogenase (NADP+) / methenyltetrahydrofolate cyclohydrolase: folD.
  D-Ribose 5-phosphate + D-Glyceraldehyde 3-phosphate + L-Glutamine => Pyridoxal phosphate. D-Ribose 5-phosphate + D-Glyceraldehyde 3-phosphate + L-Glutamine <=> Pyridoxal phosphate + L-Glutamate + 3 H2O + Orthophosphate (R10089, EC 4.3.3.6). Catalysed by pyridoxal 5'-phosphate synthase pdxS subunit: pdxS (MP11Mi_33610).
  Chorismate => 4-Amino-4-deoxychorismate. Chorismate + L-Glutamine <=> 4-Amino-4-deoxychorismate + L-Glutamate (R01716, EC 2.6.1.85). Catalysed by para-aminobenzoate synthetase component II: trpG (MP11Mi_12830); para-aminobenzoate synthetase component I: menF_1 (MP11Mi_05740).
  Enzyme N6-(dihydrolipoyl)lysine <=> Enzyme N6-(lipoyl)lysine. Enzyme N6-(dihydrolipoyl)lysine + NAD+ <=> Enzyme N6-(lipoyl)lysine + NADH + H+ (R07618, EC 1.8.1.4). Catalysed by dihydrolipoyl dehydrogenase: lpdC (MP11Mi_18330).
  L-Methionine => S-Adenosyl-L-methionine. Orthophosphate + Diphosphate + S-Adenosyl-L-methionine <=> ATP + L-Methionine + H2O (R00177, EC 2.5.1.6). Catalysed by S-adenosylmethionine synthetase: metK (MP11Mi_33120).

## Modules complete in this genome
  Adenine ribonucleotide biosynthesis, IMP => ADP,ATP (M00049)
